Glutamate metabolism;Nitrogen metabolism in an organism or community that the file does not name
Subsystem of iRC1080 (opencobra/m_model_collection), a genome-scale metabolic model of an organism or community that the file does not name. It holds 3 reactions and 3 genes.
The model file names no subsystems; reactions are grouped by the subsystem or pathway that their identifiers have in BiGG, VMH, KEGG or MetaCyc, so a group may be only a fragment of its pathway.

1. glutamate---ammonia ligase, mitochondria (GALm), EC 6.3.1.2
   Ammonium + ATP + L-Glutamate => ADP + L-Glutamine + H+ + Phosphate  (mitochondria)

2. glutamate---ammonia ligase, chloroplast (GALh), EC 6.3.1.2
   L-Glutamate + Ammonium + ATP => H+ + Phosphate + L-Glutamine + ADP  (chloroplast)
   Genes: CRv4_Au5.s12.g3676.t1 [CRv4_Au5_DOT_s12_DOT_g3676_DOT_t1] or CRv4_Au5.s12.g3677.t1 [CRv4_Au5_DOT_s12_DOT_g3677_DOT_t1]

3. glutamate synthase (NADH) (GLUS), EC 1.4.1.14
   H+ + 2-Oxoglutarate + L-Glutamine + NADH => 2 L-Glutamate + NAD+  (chloroplast)
   Genes: CRv4_Au5.s13.g4905.t1 [CRv4_Au5_DOT_s13_DOT_g4905_DOT_t1]